# O-Antigen nucleotide sugar biosynthesis - Streptococcus pneumoniae OXC141 (serotype 3)
KEGG pathway snx00541
Organism: Streptococcus pneumoniae OXC141 (serotype 3) (Prokaryotes > Bacteria > Bacilli > Streptococcus)
Projected from a reference pathway through KEGG orthologs, so not all of it need apply to this organism.
Class: Metabolism > Glycan biosynthesis and metabolism

UDP-D-FucNAc4N biosynthesis, UDP-GlcNAc => UDP-D-FucNAc4N (module M01037, complete in this genome):
1. UDP-N-acetyl-alpha-D-glucosamine => UDP-2-acetamido-4-dehydro-2,6-dideoxyglucose. UDP-N-acetyl-alpha-D-glucosamine <=> UDP-2-acetamido-4-dehydro-2,6-dideoxyglucose + H2O (R10266, EC 4.2.1.135). Catalysed by UDP-N-acetylglucosamine 4,6-dehydratase: SPNOXC01300.
2. UDP-2-acetamido-4-dehydro-2,6-dideoxyglucose => UDP-2-acetamido-4-amino-2,4,6-trideoxy-D-galactose. UDP-2-acetamido-4-dehydro-2,6-dideoxyglucose + L-Glutamate <=> UDP-2-acetamido-4-amino-2,4,6-trideoxy-D-galactose + 2-Oxoglutarate (R13442, EC 2.6.1.-). Catalysed by UDP-4-amino-4,6-dideoxy-N-acetyl-beta-L-altrosamine / UDP-2-acetamido-4-dehydro-2,6-dideoxyglucose transaminase: SPNOXC16110.

Further reactions:
* UDP-glucose => UDP-glucuronate. UDP-glucose + H2O + 2 NAD+ <=> UDP-glucuronate + 2 NADH + 2 H+ (R00286, EC 1.1.1.22). Catalysed by UDPglucose 6-dehydrogenase: ugd (SPNOXC03590).
* N-Acetylneuraminate => N-Acetyl-D-mannosamine. N-Acetylneuraminate <=> N-Acetyl-D-mannosamine + Pyruvate (R01811, EC 4.1.3.3). Catalysed by N-acetylneuraminate lyase: nanH (SPNOXC14730).
* D-Glucose 1-phosphate <=> UDP-glucose. UTP + D-Glucose 1-phosphate <=> Diphosphate + UDP-glucose (R00289, EC 2.7.7.9). Catalysed by UTP--glucose-1-phosphate uridylyltransferase: cap3C (SPNOXC03610), hasC (SPNOXC18450).
* N-Acetyl-alpha-D-glucosamine 1-phosphate => UDP-N-acetyl-alpha-D-glucosamine. UTP + N-Acetyl-alpha-D-glucosamine 1-phosphate <=> Diphosphate + UDP-N-acetyl-alpha-D-glucosamine (R00416, EC 2.7.7.23). Catalysed by bifunctional UDP-N-acetylglucosamine pyrophosphorylase / glucosamine-1-phosphate N-acetyltransferase: gcaD (SPNOXC08890).

Compounds on the reference map, across all species:
UDP-glucose; UDP-N-acetyl-alpha-D-glucosamine; GDP-mannose; D-Glucose 1-phosphate; CMP-N-acetylneuraminate; UDP-glucuronate; D-Ribulose 5-phosphate; UDP-N-acetyl-D-galactosamine; N-Acetylneuraminate; D-Mannose 6-phosphate; GDP-L-fucose; CDP-glucose; D-Mannose 1-phosphate; N-Acetyl-D-mannosamine; dTDP-4-dehydro-beta-L-rhamnose; dTDP-glucose; Ferricytochrome b5; Ferrocytochrome b5; D-Arabinose 5-phosphate; UDP-N-acetyl-D-mannosamine; 3-Deoxy-D-manno-octulosonate; CDP-4-dehydro-6-deoxy-D-glucose; GDP-4-dehydro-6-deoxy-D-mannose; CDP-abequose; UDP-L-rhamnose; UDP-L-iduronate; GDP-6-deoxy-D-talose; GDP-6-deoxy-D-mannose; dTDP-6-deoxy-beta-L-talose; dTDP-L-rhamnose; N-Glycoloyl-neuraminate; CDP-3,6-dideoxy-D-glucose; CDP-3,6-dideoxy-D-mannose; CMP-N-glycoloylneuraminate; UDP-4-dehydro-6-deoxy-D-glucose; CMP-3-deoxy-D-manno-octulosonate; N-Acetyl-D-mannosamine 6-phosphate; dTDP-4-amino-4,6-dideoxy-D-glucose; CDP-4-dehydro-3,6-dideoxy-D-glucose; dTDP-4-amino-4,6-dideoxy-D-galactose; 3-Deoxy-D-manno-octulosonate 8-phosphate; N-Acetyl-alpha-D-glucosamine 1-phosphate; UDP-N-acetyl-2-amino-2-deoxy-D-glucuronate; UDP-2-acetamido-4-dehydro-2,6-dideoxyglucose; UDP-2-acetamido-4-amino-2,4,6-trideoxy-alpha-D-glucose; Sedoheptulose 7-phosphate; dTDP-4-acetamido-4,6-dideoxy-D-glucose; UDP-N-acetyl-D-mannosaminouronate; N-Acetylneuraminate 9-phosphate; ADP-D-glycero-beta-D-manno-heptose; ADP-L-glycero-beta-D-manno-heptose; dTDP-D-fucose; D-glycero-beta-D-manno-Heptose 7-phosphate; D-glycero-beta-D-manno-Heptose 1-phosphate; D-glycero-beta-D-manno-Heptose 1,7-bisphosphate; dTDP-4-oxo-6-deoxy-D-glucose; dTDP-3-oxo-6-deoxy-D-glucose; dTDP-3-amino-3,6-dideoxy-D-glucose; UDP-N-acetyl-D-galactosaminuronic acid; UDP-L-Ara4N; UDP-L-Ara4FN; UDP-L-Ara4O; Undecaprenyl phosphate alpha-L-Ara4FN; Undecaprenyl phosphate alpha-L-Ara4N; CDP-4-dehydro-3,6-dideoxy-D-glucose epimer; CDP-ascarylose; UDP-4-keto-rhamnose; UDP-2,3-diacetamido-2,3-dideoxy-alpha-D-glucuronate; UDP-2,3-diacetamido-2,3-dideoxy-alpha-D-mannuronate; UDP-2-acetamido-2,6-dideoxy-beta-L-arabino-hexos-4-ulose; D-glycero-alpha-D-manno-Heptose 7-phosphate; D-glycero-alpha-D-manno-Heptose 1,7-bisphosphate; D-glycero-alpha-D-manno-Heptose 1-phosphate; GDP-D-glycero-alpha-D-manno-heptose; dTDP-3-amino-3,6-dideoxy-alpha-D-galactopyranose; dTDP-3-dehydro-6-deoxy-alpha-D-galactopyranose; UDP-4-amino-4,6-dideoxy-N-acetyl-beta-L-altrosamine; UDP-2,4-bis(acetamido)-2,4,6-trideoxy-beta-L-altropyranose; 2,4-Bis(acetamido)-2,4,6-trideoxy-beta-L-altropyranose; Pseudaminic acid; CMP-pseudaminic acid; dTDP-3-acetamido-3,6-dideoxy-alpha-D-galactopyranose; UDP-N,N'-diacetylbacillosamine; UDP-2-acetamido-3-amino-2,3-dideoxy-alpha-D-glucuronate; UDP-2-acetamido-2-deoxy-alpha-D-ribo-hex-3-uluronate; dTDP-4-acetamido-4,6-dideoxy-alpha-D-galactose; N,N'-Diacetyllegionaminate; CMP-N,N'-diacetyllegionaminate; 2,4-Diacetamido-2,4,6-trideoxy-D-mannopyranose; GDP-4-dehydro-3,6-dideoxy-alpha-D-mannose; GDP-beta-L-colitose; GDP-4-amino-4,6-dideoxy-alpha-D-mannose; GDP-4-acetamido-4,6-dideoxy-alpha-D-mannose; dTDP-alpha-D-fucofuranose; UDP-2-acetamido-2,6-dideoxy-beta-L-talose; UDP-2-acetamido-2,6-dideoxy-beta-L-lyxo-4-hexulose; UDP-N-acetyl-beta-L-fucosamine; 3-Deoxy-D-glycero-D-galacto-non-2-ulopyranosonate; 3-Deoxy-D-glycero-D-galacto-non-2-ulopyranosonate 9-phosphate; CMP-3-deoxy-D-glycero-D-galacto-non-2-ulopyranosonate; UDP-2-acetamido-2-deoxy-alpha-D-galacturonamide; UDP-2,3-dideoxy-2-acetamido-3-acetamidino-alpha-D-mannuronic acid; UDP-2-acetamido-4-(D-alanylamino)-2,4,6-trideoxy-alpha-D-glucopyranose; UDP-2-acetamido-4-(D-alanylamino)-2,4,6-trideoxy-alpha-D-mannopyranose; 2-Acetamido-4-(D-alanylamino)-2,4,6-trideoxy-D-mannopyranose; 5-N-Acetyl-7-N-(D-alanyl)-legionaminic acid; CMP-5-N-acetyl-7-N-(D-alanyl)-legionaminic acid; UDP-2,4-diacetamido-2,4,6-trideoxy-beta-L-idose; UDP-2,4-diacetamido-2,4,6-trideoxy-beta-L-gulose; 2,4-Diacetamido-2,4,6-trideoxy-beta-L-gulose; 5,7-Diacetamido-3,5,7,9-tetradeoxy-L-glycero-D-galacto-non-2-ulosonic acid; CMP-5,7-diacetamido-3,5,7,9-tetradeoxy-L-glycero-D-galacto-non-2-ulosonic acid; dTDP-3-acetamido-3,6-dideoxy-alpha-D-glucose; UDP-2-acetamido-2,6-dideoxy-alpha-D-galactose; UDP-2-acetamido-2,6-dideoxy-alpha-D-glucose; UDP-2,6-dideoxy-2-acetamidino-beta-L-galactose; UDP-4-amino-4,6-dideoxy-N-acetyl-beta-L-idosamine; GDP-N-formyl-alpha-D-perosamine; UDP-2-acetamido-4-amino-2,4,6-trideoxy-D-galactose; UDP-2-acetamido-2-deoxy-L-altruronic acid; UDP-N-acetyl-alpha-D-xylosamine; UDP-yelosamine

Modules complete in this genome:
* UDP-D-FucNAc4N biosynthesis, UDP-GlcNAc => UDP-D-FucNAc4N (M01037)

Related pathways:
* Pentose phosphate pathway; Fructose and mannose metabolism; Amino sugar and nucleotide sugar metabolism
